A KEGG organism pathway
Organism: Azospirillum sp. B510 (Prokaryotes > Bacteria > Alphaproteobacteria > Azospirillum)
The steps and any description are KEGG's general ones. This genome's genes are matched to them by orthology.

Reaction sequence 1 (genes listed for only part of it):
1) GTP => Formamidopyrimidine nucleoside triphosphate. GTP + H2O <=> Formamidopyrimidine nucleoside triphosphate (R00428, EC 3.5.4.16). Catalysed by GTP cyclohydrolase IA: folE (AZL_028440).
2) Formamidopyrimidine nucleoside triphosphate => 2,5-Diaminopyrimidine nucleoside triphosphate. Formamidopyrimidine nucleoside triphosphate + H2O <=> 2,5-Diaminopyrimidine nucleoside triphosphate + Formate (R05046, EC 3.5.4.16). Catalysed by GTP cyclohydrolase IA: folE.
3) 2,5-Diaminopyrimidine nucleoside triphosphate <=> 2,5-Diamino-6-(5'-triphosphoryl-3',4'-trihydroxy-2'-oxopentyl)-amino-4-oxopyrimidine (R05048, EC 3.5.4.16). Catalysed by GTP cyclohydrolase IA: folE.
4) 2,5-Diamino-6-(5'-triphosphoryl-3',4'-trihydroxy-2'-oxopentyl)-amino-4-oxopyrimidine => 7,8-Dihydroneopterin 3'-triphosphate. 7,8-Dihydroneopterin 3'-triphosphate + H2O <=> 2,5-Diamino-6-(5'-triphosphoryl-3',4'-trihydroxy-2'-oxopentyl)-amino-4-oxopyrimidine (R04639, EC 3.5.4.16). Catalysed by GTP cyclohydrolase IA: folE.
5) 7,8-Dihydroneopterin 3'-triphosphate => Dihydroneopterin phosphate. Reaction R04638. No gene is listed for this step.
6) Dihydroneopterin phosphate => 7,8-Dihydroneopterin. Reaction R04621. No gene is listed for this step.
* Alternative to steps 5-6: 7,8-Dihydroneopterin 3'-triphosphate => 7,8-Dihydroneopterin. 7,8-Dihydroneopterin 3'-triphosphate + 3 H2O <=> 7,8-Dihydroneopterin + 3 Orthophosphate (R04620, EC 3.1.3.1). Catalysed by alkaline phosphatase: phoA (AZL_c03470).
7) 7,8-Dihydroneopterin => 6-(Hydroxymethyl)-7,8-dihydropterin. 7,8-Dihydroneopterin <=> Glycolaldehyde + 6-(Hydroxymethyl)-7,8-dihydropterin (R03504, EC 4.1.2.25). Catalysed by 7,8-dihydroneopterin aldolase/epimerase/oxygenase: AZL_a09600, AZL_c01880, AZL_d02340.
8) 6-(Hydroxymethyl)-7,8-dihydropterin => 6-Hydroxymethyl-7,8-dihydropterin diphosphate. ATP + 6-(Hydroxymethyl)-7,8-dihydropterin <=> AMP + 6-Hydroxymethyl-7,8-dihydropterin diphosphate (R03503, EC 2.7.6.3). Catalysed by 2-amino-4-hydroxy-6-hydroxymethyldihydropteridine diphosphokinase: folK (AZL_a04360).
9) From the product of step 7: 6-(Hydroxymethyl)-7,8-dihydropterin => Dihydropteroate. 6-(Hydroxymethyl)-7,8-dihydropterin + 4-Aminobenzoate <=> Dihydropteroate + H2O (R03066, EC 2.5.1.15). Catalysed by dihydropteroate synthase: folP (AZL_e01240).
10) From the product of step 8: 6-Hydroxymethyl-7,8-dihydropterin diphosphate => Dihydropteroate. 6-Hydroxymethyl-7,8-dihydropterin diphosphate + 4-Aminobenzoate <=> Diphosphate + Dihydropteroate (R03067, EC 2.5.1.15). Catalysed by dihydropteroate synthase: folP.
11) Dihydropteroate => Dihydrofolate. ATP + Dihydropteroate + L-Glutamate <=> ADP + Orthophosphate + Dihydrofolate (R02237, EC 6.3.2.12, 6.3.2.17). Catalysed by dihydrofolate synthase / folylpolyglutamate synthase: folC (AZL_027050).
12) Dihydrofolate <=> Tetrahydrofolate. Tetrahydrofolate + NAD+ <=> Dihydrofolate + NADH + H+ (R00936, EC 1.5.1.3). Catalysed by dihydrofolate reductase: folA (AZL_000160). Alternatively: Tetrahydrofolate + NADP+ <=> Dihydrofolate + NADPH + H+ (R00939, EC 1.5.1.3). Catalysed by dihydrofolate reductase: folA.

Reaction sequence 2:
1) GTP => (8S)-3',8-Cyclo-7,8-dihydroguanosine 5'-triphosphate. GTP + S-Adenosyl-L-methionine + Reduced acceptor <=> (8S)-3',8-Cyclo-7,8-dihydroguanosine 5'-triphosphate + 5'-Deoxyadenosine + L-Methionine + Acceptor (R09394, EC 4.1.99.22). Catalysed by GTP 3',8-cyclase: moaA (AZL_007210).
2) (8S)-3',8-Cyclo-7,8-dihydroguanosine 5'-triphosphate => Precursor Z. (8S)-3',8-Cyclo-7,8-dihydroguanosine 5'-triphosphate + H2O <=> Precursor Z + Diphosphate (R11372, EC 4.6.1.17). Catalysed by cyclic pyranopterin monophosphate synthase: moaC (AZL_016040).
3) Precursor Z => Molybdopterin. Precursor Z + 2 Thiocarboxy-[sulfur-carrier protein] <=> Molybdopterin + 2 Sulfur-carrier protein (R09395, EC 2.8.1.12). Catalysed by molybdopterin synthase catalytic subunit: moaE (AZL_015430).
4) Molybdopterin => Adenylated molybdopterin. ATP + Molybdopterin <=> Diphosphate + Adenylated molybdopterin (R09726, EC 2.7.7.75). Catalysed by molybdopterin adenylyltransferase: moaB (AZL_e02120); molybdopterin adenylyltransferase: mog (AZL_c02040).
5) Adenylated molybdopterin => Molybdoenzyme molybdenum cofactor. Adenylated molybdopterin + Molybdate <=> Molybdoenzyme molybdenum cofactor + AMP + H2O (R09735, EC 2.10.1.1). Catalysed by molybdopterin molybdotransferase: moeA (AZL_010980), moeA (AZL_015450), moeA (AZL_016050), moeA (AZL_024250), AZL_024260.

Reaction sequence 3 (genes listed for only part of it):
1) GTP => Formamidopyrimidine nucleoside triphosphate. Reaction R00428 (folE), as in step 1 of reaction sequence 1.
2) Formamidopyrimidine nucleoside triphosphate => 2,5-Diaminopyrimidine nucleoside triphosphate. Reaction R05046 (folE), as in step 2 of reaction sequence 1.
3) 2,5-Diaminopyrimidine nucleoside triphosphate => 2,5-Diamino-6-(5'-triphosphoryl-3',4'-trihydroxy-2'-oxopentyl)-amino-4-oxopyrimidine. Reaction R05048 (folE), as in step 3 of reaction sequence 1.
4) 2,5-Diamino-6-(5'-triphosphoryl-3',4'-trihydroxy-2'-oxopentyl)-amino-4-oxopyrimidine => 7,8-Dihydroneopterin 3'-triphosphate. Reaction R04639 (folE), as in step 4 of reaction sequence 1.
5) 7,8-Dihydroneopterin 3'-triphosphate => 6-Carboxy-5,6,7,8-tetrahydropterin. Reaction R09959. No gene is listed for this step.
6) 6-Carboxy-5,6,7,8-tetrahydropterin => 7-Carboxy-7-carbaguanine. Reaction R10002. No gene is listed for this step.
7) 7-Carboxy-7-carbaguanine => 7-Cyano-7-carbaguanine. 2 ATP + Ammonia + 7-Carboxy-7-carbaguanine <=> 2 AMP + 2 Diphosphate + 7-Cyano-7-carbaguanine (R09978, EC 6.3.4.20). Catalysed by 7-cyano-7-deazaguanine synthase: ybaX (AZL_006140).
8) 7-Cyano-7-carbaguanine => 7-Aminomethyl-7-carbaguanine. 7-Aminomethyl-7-carbaguanine + 2 NADP+ <=> 7-Cyano-7-carbaguanine + 2 NADPH + 2 H+ (R07605, EC 1.7.1.13). Catalysed by 7-cyano-7-deazaguanine reductase: queF (AZL_020990).

Further reactions:
* GTP => 2,5-Diamino-6-(5-phospho-D-ribosylamino)pyrimidin-4(3H)-one. GTP + 4 H2O <=> Formate + 2,5-Diamino-6-(5-phospho-D-ribosylamino)pyrimidin-4(3H)-one + 2 Orthophosphate (R00425, EC 3.5.4.25). Catalysed by GTP cyclohydrolase II: ribA (AZL_026320); 3,4-dihydroxy 2-butanone 4-phosphate synthase / GTP cyclohydrolase II: ribB (AZL_010160).
* 7,8-Dihydroneopterin => 7,8-Dihydroxanthopterin. 7,8-Dihydroneopterin + Oxygen <=> 7,8-Dihydroxanthopterin + Formate + Glycolaldehyde (R11037, EC 1.13.11.81). Catalysed by 7,8-dihydroneopterin aldolase/epimerase/oxygenase: AZL_a09600, AZL_c01880, AZL_d02340.
* 7,8-Dihydroneopterin <=> 7,8-Dihydromonapterin (R11073, EC 5.1.99.8). Catalysed by 7,8-dihydroneopterin aldolase/epimerase/oxygenase: AZL_a09600, AZL_c01880, AZL_d02340.
* Dihydrofolate <=> Folate. Dihydrofolate + NAD+ <=> Folate + NADH + H+ (R02235, EC 1.5.1.3). Catalysed by dihydrofolate reductase: folA.
* Folate => Tetrahydrofolate. Tetrahydrofolate + 2 NAD+ <=> Folate + 2 NADH + 2 H+ (R00937, EC 1.5.1.3). Catalysed by dihydrofolate reductase: folA.
* Tetrahydrofolate <=> THF-L-glutamate. ATP + Tetrahydrofolate + L-Glutamate <=> ADP + Orthophosphate + THF-L-glutamate (R00942, EC 6.3.2.17). Catalysed by dihydrofolate synthase / folylpolyglutamate synthase: folC.
* Folate => Tetrahydrofolate. Tetrahydrofolate + 2 NADP+ <=> Folate + 2 NADPH + 2 H+ (R00940, EC 1.5.1.3). Catalysed by dihydrofolate reductase: folA.
* Dihydrofolate <=> Folate. Dihydrofolate + NADP+ <=> Folate + NADPH + H+ (R02236, EC 1.5.1.3). Catalysed by dihydrofolate reductase: folA.
* 4a-Hydroxytetrahydrobiopterin => Dihydrobiopterin. 4a-Hydroxytetrahydrobiopterin <=> Dihydrobiopterin + H2O (R04734, EC 4.2.1.96). Catalysed by 4a-hydroxytetrahydrobiopterin dehydratase: AZL_000890, AZL_007530.
* 7,8-Dihydrobiopterin => Tetrahydrobiopterin. Tetrahydrobiopterin + NADP+ <=> 7,8-Dihydrobiopterin + NADPH + H+ (R11765, EC 1.5.1.3). Catalysed by dihydrofolate reductase: folA.
* Molybdoenzyme molybdenum cofactor => Guanylyl molybdenum cofactor. Molybdoenzyme molybdenum cofactor + GTP <=> Guanylyl molybdenum cofactor + Diphosphate (R11581, EC 2.7.7.77). Catalysed by molybdenum cofactor guanylyltransferase: mobA (AZL_007270).
* Chorismate => 4-Amino-4-deoxychorismate. Chorismate + L-Glutamine <=> 4-Amino-4-deoxychorismate + L-Glutamate (R01716, EC 2.6.1.85). Catalysed by para-aminobenzoate synthetase component I: pabB (AZL_c04970).
* THF-polyglutamate <=> THF-polyglutamate. ATP + THF-polyglutamate(n) + L-Glutamate <=> ADP + Orthophosphate + THF-polyglutamate(n+1) (R04241, EC 6.3.2.17). Catalysed by dihydrofolate synthase / folylpolyglutamate synthase: folC.

Compounds on the reference map, across all species:
GTP; Tetrahydrofolate; 5-Phospho-alpha-D-ribose 1-diphosphate; 4-Hydroxybenzoate; Chorismate; Glycolaldehyde; Dihydrobiopterin; Tetrahydrobiopterin; Dihydrofolate; Folate; 4-Aminobenzoate; Sepiapterin; Dihydropteroate; 5,6,7,8-Tetrahydromethanopterin; 6-(Hydroxymethyl)-7,8-dihydropterin; 2,5-Diamino-6-(5-phospho-D-ribosylamino)pyrimidin-4(3H)-one; Pyrimidodiazepine; 7,8-Dihydrobiopterin; THF-polyglutamate; 6-Pyruvoyltetrahydropterin; 6-Lactoyl-5,6,7,8-tetrahydropterin; 6-Hydroxymethyl-7,8-dihydropterin diphosphate; 7,8-Dihydroneopterin; 7,8-Dihydroneopterin 3'-triphosphate; Formamidopyrimidine nucleoside triphosphate; 2,5-Diaminopyrimidine nucleoside triphosphate; Molybdopterin; Dihydroneopterin phosphate; Neopterin; 7,8-Dihydromethanopterin; 2,5-Diamino-6-(5'-triphosphoryl-3',4'-trihydroxy-2'-oxopentyl)-amino-4-oxopyrimidine; Biopterin; THF-L-glutamate; 4-Amino-4-deoxychorismate; 4a-Hydroxytetrahydrobiopterin; 7-Cyano-7-carbaguanine; 7-Aminomethyl-7-carbaguanine; Molybdoenzyme molybdenum cofactor; Precursor Z; Tetrahydrosarcinapterin; Adenylated molybdopterin; Guanylyl molybdenum cofactor; 6-Carboxy-5,6,7,8-tetrahydropterin; 7-Carboxy-7-carbaguanine; L-threo-Tetrahydrobiopterin; 4-(beta-D-Ribofuranosyl)aniline 5'-phosphate; N-[(7,8-Dihydropterin-6-yl)methyl]-4-(beta-D-ribofuranosyl)aniline 5'-phosphate; 7,8-Dihydroneopterin 2'-phosphate; 7,8-Dihydroneopterin 2',3'-cyclic phosphate; 5,6,7,8-Tetrahydromonapterin; 7,8-Dihydromonapterin; 7,8-Dihydroxanthopterin; 7,8-Dihydromonapterin 3'-triphosphate; 4-(beta-D-Ribofuranosyl)phenol 5'-phosphate; (8S)-3',8-Cyclo-7,8-dihydroguanosine 5'-triphosphate; Cytidylyl molybdenum cofactor; Thio-molybdenum cofactor; 6-(1'-Hydroxy-2'-oxopropyl)-tetrahydropterin

This pathway is Folate biosynthesis - Azospirillum sp. B510.
KEGG pathway azl00790
Class: Metabolism > Metabolism of cofactors and vitamins

Modules complete in this genome:
* Tetrahydrofolate biosynthesis, GTP => THF (M00126)
* Molybdenum cofactor biosynthesis, GTP => molybdenum cofactor (M00880)

Related pathways:
* Purine metabolism; Benzoate degradation; Phenylalanine, tyrosine and tryptophan biosynthesis; One carbon pool by folate; Methane metabolism
